AGORA2 Escherichia coli FDA517: Transport, periplasmatic (part 3 of 5)
Organism: Escherichia coli FDA517
1138 reactions.

447. Glucuronate transport in via proton symport Dihydroxyvoriconazole Glucuronide, periplasmatic
   Dihydroxyvoriconazole Glucuronide [periplasm] + H+ [periplasm] => Dihydroxyvoriconazole Glucuronide [cytosol] + H+ [cytosol]

448. beta-glucuronidase reaction product export Dihydroxyvoriconazole, periplasmatic
   Dihydroxyvoriconazole [cytosol] => Dihydroxyvoriconazole [periplasm]

449. Dihydroxyvoriconazole diffusion extracellular to periplasm
   Dihydroxyvoriconazole [extracellular space] <=> Dihydroxyvoriconazole [periplasm]

450. 2-deoxy-D-ribose diffusion extracellular to periplasm
   2-deoxy-D-ribose [extracellular space] <=> 2-deoxy-D-ribose [periplasm]

451. Deoxyribose transport via ABC system, periplasmatic
   ATP [cytosol] + 2-deoxy-D-ribose [periplasm] + H2O [cytosol] => ADP [cytosol] + 2-deoxy-D-ribose [cytosol] + H+ [cytosol] + phosphate [cytosol]

452. Deoxyuridine diffusion extracellular to periplasm
   Deoxyuridine [extracellular space] <=> Deoxyuridine [periplasm]

453. deoxyuridine transport in via proton symport, periplasmatic
   Deoxyuridine [periplasm] + H+ [periplasm] => Deoxyuridine [cytosol] + H+ [cytosol]

454. Dextrorphan O-Glucuronide diffusion extracellular to periplasm
   Dextrorphan O-Glucuronide [extracellular space] <=> Dextrorphan O-Glucuronide [periplasm]

455. Glucuronate transport in via proton symport Dextrorphan O-Glucuronide, periplasmatic
   Dextrorphan O-Glucuronide [periplasm] + H+ [periplasm] => Dextrorphan O-Glucuronide [cytosol] + H+ [cytosol]

456. beta-glucuronidase reaction product export Dextrorphan, periplasmatic
   Dextrorphan [cytosol] => Dextrorphan [periplasm]

457. Dextrorphan diffusion extracellular to periplasm
   Dextrorphan [extracellular space] <=> Dextrorphan [periplasm]

458. Efavirenz Glucuronide diffusion extracellular to periplasm
   Efavirenz Glucuronide [extracellular space] <=> Efavirenz Glucuronide [periplasm]

459. Glucuronate transport in via proton symport Efavirenz Glucuronide, periplasmatic
   Efavirenz Glucuronide [periplasm] + H+ [periplasm] => Efavirenz Glucuronide [cytosol] + H+ [cytosol]

460. beta-glucuronidase reaction product export Efavirenz, periplasmatic
   Efavirenz [cytosol] => Efavirenz [periplasm]

461. Efavirenz diffusion extracellular to periplasm
   Efavirenz [extracellular space] <=> Efavirenz [periplasm]

462. Eltrombopag Glucuronide (M2) diffusion extracellular to periplasm
   Eltrombopag Glucuronide (M2) [extracellular space] <=> Eltrombopag Glucuronide (M2) [periplasm]

463. Glucuronate transport in via proton symport Eltrombopag Glucuronide (M2), periplasmatic
   Eltrombopag Glucuronide (M2) [periplasm] + H+ [periplasm] => Eltrombopag Glucuronide (M2) [cytosol] + H+ [cytosol]

464. Eltrombopag M3 (Glucuronide Conjugate) diffusion extracellular to periplasm
   Eltrombopag M3 (Glucuronide Conjugate) [extracellular space] <=> Eltrombopag M3 (Glucuronide Conjugate) [periplasm]

465. Glucuronate transport in via proton symport Eltrombopag M3 (Glucuronide Conjugate), periplasmatic
   Eltrombopag M3 (Glucuronide Conjugate) [periplasm] + H+ [periplasm] => Eltrombopag M3 (Glucuronide Conjugate) [cytosol] + H+ [cytosol]

466. Eltrombopag M4 (Glucuronide Conjugate) diffusion extracellular to periplasm
   Eltrombopag M4 (Glucuronide Conjugate) [extracellular space] <=> Eltrombopag M4 (Glucuronide Conjugate) [periplasm]

467. Glucuronate transport in via proton symport Eltrombopag M4 (Glucuronide Conjugate), periplasmatic
   Eltrombopag M4 (Glucuronide Conjugate) [periplasm] + H+ [periplasm] => Eltrombopag M4 (Glucuronide Conjugate) [cytosol] + H+ [cytosol]

468. beta-glucuronidase reaction product export Eltrombopag, periplasmatic
   Eltrombopag [cytosol] => Eltrombopag [periplasm]

469. Eltrombopag diffusion extracellular to periplasm
   Eltrombopag [extracellular space] <=> Eltrombopag [periplasm]

470. 17beta-estradiol 3-glucosiduronic acid diffusion extracellular to periplasm
   17beta-estradiol 3-glucosiduronic acid [extracellular space] <=> 17beta-estradiol 3-glucosiduronic acid [periplasm]

471. Glucuronate transport in via proton symport estradiol-17-glucuronide, periplasmatic
   17beta-estradiol 3-glucosiduronic acid [periplasm] + H+ [periplasm] => 17beta-estradiol 3-glucosiduronic acid [cytosol] + H+ [cytosol]

472. beta-glucuronidase reaction product export estradiol, periplasmatic
   Estradiol c [cytosol] => Estradiol c [periplasm]

473. estradiol diffusion extracellular to periplasm
   Estradiol c [extracellular space] <=> Estradiol c [periplasm]

474. 16-Glucuronide-estriol diffusion extracellular to periplasm
   16-Glucuronide-estriol [extracellular space] <=> 16-Glucuronide-estriol [periplasm]

475. Glucuronate transport in via proton symport estriol-16-glucuronide, periplasmatic
   16-Glucuronide-estriol [periplasm] + H+ [periplasm] => 16-Glucuronide-estriol [cytosol] + H+ [cytosol]

476. beta-glucuronidase reaction product export estriol, periplasmatic
   Estriol c [cytosol] => Estriol c [periplasm]

477. estriol diffusion extracellular to periplasm
   Estriol c [extracellular space] <=> Estriol c [periplasm]

478. estrone 3-glucosiduronic acid diffusion extracellular to periplasm
   estrone 3-glucosiduronic acid [extracellular space] <=> estrone 3-glucosiduronic acid [periplasm]

479. Glucuronate transport in via proton symport Estrone-3-glucuronide, periplasmatic
   estrone 3-glucosiduronic acid [periplasm] + H+ [periplasm] => estrone 3-glucosiduronic acid [cytosol] + H+ [cytosol]

480. estrone diffusion extracellular to periplasm
   Estrone cytosol [extracellular space] <=> Estrone cytosol [periplasm]

481. beta-glucuronidase reaction product export estrone, periplasmatic
   Estrone cytosol [cytosol] => Estrone cytosol [periplasm]

482. etha[c] diffusion extracellular to periplasm
   Ethanolamine [extracellular space] <=> Ethanolamine [periplasm]

483. Ethanolamine transport in via proton symport, periplasmatic
   Ethanolamine [periplasm] + H+ [periplasm] => Ethanolamine [cytosol] + H+ [cytosol]

484. ethanesulfonate diffusion extracellular to periplasm
   ethanesulfonate [extracellular space] <=> ethanesulfonate [periplasm]

485. ethanesulfonate transport via ABC system, periplasmatic
   ATP [cytosol] + ethanesulfonate [periplasm] + H2O [cytosol] => ADP [cytosol] + ethanesulfonate [cytosol] + H+ [cytosol] + phosphate [cytosol]

486. ethanol diffusion extracellular to periplasm
   Ethanol [extracellular space] <=> Ethanol [periplasm]

487. ethanol reversible transport via proton symport, periplasmatic
   Ethanol [periplasm] + H+ [periplasm] <=> Ethanol [cytosol] + H+ [cytosol]

488. Ezetimibe Glucuronide diffusion extracellular to periplasm
   Ezetimibe Glucuronide [extracellular space] <=> Ezetimibe Glucuronide [periplasm]

489. Glucuronate transport in via proton symport Ezetimibe Glucuronide, periplasmatic
   Ezetimibe Glucuronide [periplasm] + H+ [periplasm] => Ezetimibe Glucuronide [cytosol] + H+ [cytosol]

490. beta-glucuronidase reaction product export Ezetimibe, periplasmatic
   Ezetimibe [cytosol] => Ezetimibe [periplasm]

491. Ezetimibe diffusion extracellular to periplasm
   Ezetimibe [extracellular space] <=> Ezetimibe [periplasm]

492. formaldehyde diffusion extracellular to periplasm
   formaldehyde [extracellular space] <=> formaldehyde [periplasm]

493. Free Diffusion, periplasmatic
   formaldehyde [periplasm] <=> formaldehyde [cytosol]

494. 5-Fluorocytosine diffusion extracellular to periplasm
   5-Fluorocytosine [extracellular space] <=> 5-Fluorocytosine [periplasm]

495. 5-fluorocytosine transport via Faciliated Diffusion, periplasmatic
   5-Fluorocytosine [periplasm] <=> 5-Fluorocytosine [cytosol]

496. Fe2+ diffusion extracellular to periplasm
   Fe2+ [extracellular space] <=> Fe2+ [periplasm]

497. iron (II) transport via ABC system, periplasmatic
   ATP [cytosol] + Fe2+ [periplasm] + H2O [cytosol] => ADP [cytosol] + Fe2+ [cytosol] + H+ [cytosol] + phosphate [cytosol]

498. Fe3+ diffusion extracellular to periplasm
   Fe3+ [extracellular space] <=> Fe3+ [periplasm]

499. iron (III) transport via ABC system, periplasmatic, EC 3.6.3.30
   ATP [cytosol] + Fe3+ [periplasm] + H2O [cytosol] => ADP [cytosol] + Fe3+ [cytosol] + H+ [cytosol] + phosphate [cytosol]

500. iron III transport, periplasmatic
   Fe3+ [periplasm] => Fe3+ [cytosol]

501. Ferrichrome diffusion extracellular to periplasm
   Ferrichrome [extracellular space] <=> Ferrichrome [periplasm]

502. Ferrichrome transport via ABC module, periplasmatic, EC 3.6.3.34
   ATP [cytosol] + Ferrichrome [periplasm] + H2O [cytosol] => ADP [cytosol] + Ferrichrome [cytosol] + H+ [cytosol] + phosphate [cytosol]

503. Folate secretion, periplasmatic
   Folate [cytosol] => Folate [periplasm]

504. Folate diffusion extracellular to periplasm
   Folate [extracellular space] <=> Folate [periplasm]

505. Formate diffusion extracellular to periplasm
   Formate [extracellular space] <=> Formate [periplasm]

506. formate transport in via proton symport, periplasmatic
   Formate [periplasm] + H+ [periplasm] <=> Formate [cytosol] + H+ [cytosol]

507. D-Fructuronate diffusion extracellular to periplasm
   D-Fructuronate [extracellular space] <=> D-Fructuronate [periplasm]

508. D-fructuronate transport via proton symport, reversible, periplasmatic
   D-Fructuronate [periplasm] + H+ [periplasm] <=> D-Fructuronate [cytosol] + H+ [cytosol]

509. D-Fructose diffusion extracellular to periplasm
   D-Fructose [extracellular space] <=> D-Fructose [periplasm]

510. D-fructose transport via PEP:Pyr PTS, periplasmatic
   D-Fructose [periplasm] + Phosphoenolpyruvate [cytosol] => D-Fructose 1-phosphate [cytosol] + Pyruvate [cytosol]

511. L-Fucose 1-phosphate diffusion extracellular to periplasm
   L-Fucose 1-phosphate [extracellular space] <=> L-Fucose 1-phosphate [periplasm]

512. Fucose 1-phosphate transport via phosphate antiport, periplasmatic
   L-Fucose 1-phosphate [periplasm] + 2 phosphate [cytosol] <=> L-Fucose 1-phosphate [cytosol] + 2 phosphate [periplasm]

513. Fumarate diffusion extracellular to periplasm
   Fumarate [extracellular space] <=> Fumarate [periplasm]

514. Fumarate transport via proton symport (2 H), periplasmatic
   Fumarate [periplasm] + 2 H+ [periplasm] => Fumarate [cytosol] + 2 H+ [cytosol]

515. Fumarate transport via diffusion, periplasmatic
   Fumarate [cytosol] <=> Fumarate [periplasm]

516. fumarate irreversible transport via symport, periplasmatic
   Fumarate [periplasm] + H+ [periplasm] => Fumarate [cytosol] + H+ [cytosol]

517. fluvstatin-glucuronide diffusion extracellular to periplasm
   fluvstatin-glucuronide [extracellular space] <=> fluvstatin-glucuronide [periplasm]

518. Glucuronate transport in via proton symport fluvstatin-glucuronide, periplasmatic
   fluvstatin-glucuronide [periplasm] + H+ [periplasm] => fluvstatin-glucuronide [cytosol] + H+ [cytosol]

519. des-isopropyl-dihydro-fluvastatin-tetranor-glucuronide diffusion extracellular to periplasm
   des-isopropyl-dihydro-fluvastatin-tetranor-glucuronide [extracellular space] <=> des-isopropyl-dihydro-fluvastatin-tetranor-glucuronide [periplasm]

520. Glucuronate transport in via proton symport des-isopropyl-dihydro-fluvastatin-tetranor-glucuronide, periplasmatic
   des-isopropyl-dihydro-fluvastatin-tetranor-glucuronide [periplasm] + H+ [periplasm] => des-isopropyl-dihydro-fluvastatin-tetranor-glucuronide [cytosol] + H+ [cytosol]

521. beta-glucuronidase reaction product export des-isopropyl-dihydro-fluvastatin-tetranor, periplasmatic
   des-isopropyl-dihydro-fluvastatin-tetranor [cytosol] => des-isopropyl-dihydro-fluvastatin-tetranor [periplasm]

522. des-isopropyl-dihydro-fluvastatin-tetranor diffusion extracellular to periplasm
   des-isopropyl-dihydro-fluvastatin-tetranor [extracellular space] <=> des-isopropyl-dihydro-fluvastatin-tetranor [periplasm]

523. beta-glucuronidase reaction product export fluvastatin, periplasmatic
   fluvastatin [cytosol] => fluvastatin [periplasm]

524. fluvastatin diffusion extracellular to periplasm
   fluvastatin [extracellular space] <=> fluvastatin [periplasm]

525. D-Glucose 6-phosphate diffusion extracellular to periplasm
   D-Glucose 6-phosphate [extracellular space] <=> D-Glucose 6-phosphate [periplasm]

526. Glucose-6-phosphate transport via phosphate antiport, periplasmatic
   D-Glucose 6-phosphate [periplasm] + 2 phosphate [cytosol] => D-Glucose 6-phosphate [cytosol] + 2 phosphate [periplasm]

527. D-Galactonate diffusion extracellular to periplasm
   D-Galactonate [extracellular space] <=> D-Galactonate [periplasm]

528. D-galactonate transport via proton symport, reversible, periplasmatic
   D-Galactonate [periplasm] + H+ [periplasm] <=> D-Galactonate [cytosol] + H+ [cytosol]

529. D-Galactarate diffusion extracellular to periplasm
   D-Galactarate [extracellular space] <=> D-Galactarate [periplasm]

530. galactarate transport in via proton symport, periplasmatic
   D-Galactarate [periplasm] + H+ [periplasm] <=> D-Galactarate [cytosol] + H+ [cytosol]

531. galactitol diffusion extracellular to periplasm
   galactitol [extracellular space] <=> galactitol [periplasm]

532. Galactitol transport via PEP:Pyr PTS, periplasmatic
   galactitol [periplasm] + Phosphoenolpyruvate [cytosol] => Galactitol 1-phosphate [cytosol] + Pyruvate [cytosol]

533. galacturonate transport in via proton symport, periplasmatic
   D-Galacturonate [cytosol] + H+ [cytosol] <=> D-Galacturonate [periplasm] + H+ [periplasm]

534. D-Galacturonate diffusion extracellular to periplasm
   D-Galacturonate [extracellular space] <=> D-Galacturonate [periplasm]

535. D-Galactose diffusion extracellular to periplasm
   D-Galactose [extracellular space] <=> D-Galactose [periplasm]

536. D-galactose transport via ABC system, periplasmatic, EC 3.6.3.17
   ATP [cytosol] + D-Galactose [periplasm] + H2O [cytosol] => ADP [cytosol] + D-Galactose [cytosol] + H+ [cytosol] + phosphate [cytosol]

537. Galactose Transport (Uniport), periplasmatic
   D-Galactose [periplasm] <=> D-Galactose [cytosol]

538. D-Galactose Transport via Proton Symport, periplasmatic
   D-Galactose [periplasm] + 2 H+ [periplasm] => D-Galactose [cytosol] + 2 H+ [cytosol]

539. D-Glucosamine diffusion extracellular to periplasm
   D-Glucosamine [extracellular space] <=> D-Glucosamine [periplasm]

540. D-glucosamine transport via PEP:Pyr PTS, periplasmatic
   D-Glucosamine [periplasm] + Phosphoenolpyruvate [cytosol] => D-Glucosamine 6-phosphate [cytosol] + Pyruvate [cytosol]

541. gamma-butyrobetaine transport, periplasmatic
   gamma-butyrobetaine [cytosol] => gamma-butyrobetaine [periplasm]

542. Glycocholate diffusion extracellular to periplasm
   glycocholate [extracellular space] <=> glycocholate [periplasm]

543. glucuronide-conjugate of 3-methoxy-acetaminophen diffusion extracellular to periplasm
   glucuronide-conjugate of 3-methoxy-acetaminophen [extracellular space] <=> glucuronide-conjugate of 3-methoxy-acetaminophen [periplasm]

544. Glucuronate transport in via proton symport glucuronide-conjugate of 3-methoxy-acetaminophen, periplasmatic
   glucuronide-conjugate of 3-methoxy-acetaminophen [periplasm] + H+ [periplasm] => glucuronide-conjugate of 3-methoxy-acetaminophen [cytosol] + H+ [cytosol]

545. D-gluconate diffusion extracellular to periplasm
   D-gluconate [extracellular space] <=> D-gluconate [periplasm]

546. D-gluconate transport via proton symport, reversible, periplasmatic
   D-gluconate [periplasm] + H+ [periplasm] <=> D-gluconate [cytosol] + H+ [cytosol]

547. D-glucarate(2-) diffusion extracellular to periplasm
   D-glucarate(2-) [extracellular space] <=> D-glucarate(2-) [periplasm]

548. glucarate transport in via proton symport, periplasmatic
   D-glucarate(2-) [periplasm] + H+ [periplasm] <=> D-glucarate(2-) [cytosol] + H+ [cytosol]

549. D-glucuronate diffusion extracellular to periplasm
   D-glucuronate [extracellular space] <=> D-glucuronate [periplasm]

550. glucuronate transport in via proton symport, periplasmatic
   D-glucuronate [periplasm] + H+ [periplasm] <=> D-glucuronate [cytosol] + H+ [cytosol]

551. D-glucose diffusion extracellular to periplasm
   D-glucose [extracellular space] <=> D-glucose [periplasm]

552. D-glucose transport via ABC system, periplasmatic, EC 3.6.3.17
   ATP [cytosol] + D-glucose [periplasm] + H2O [cytosol] => ADP [cytosol] + D-glucose [cytosol] + H+ [cytosol] + phosphate [cytosol]

553. D-glucose transport via PEP:Pyr PTS, periplasmatic
   D-glucose [periplasm] + Phosphoenolpyruvate [cytosol] => D-Glucose 6-phosphate [cytosol] + Pyruvate [cytosol]

554. L-glutamine diffusion extracellular to periplasm
   L-glutamine [extracellular space] <=> L-glutamine [periplasm]

555. L-glutamine transport via ABC system, periplasmatic, EC 3.6.3.21
   ATP [cytosol] + L-glutamine [periplasm] + H2O [cytosol] => ADP [cytosol] + L-glutamine [cytosol] + H+ [cytosol] + phosphate [cytosol]

556. L-glutamine reversible transport via proton symport, periplasmatic
   L-glutamine [periplasm] + H+ [periplasm] <=> L-glutamine [cytosol] + H+ [cytosol]

557. Galantamine Glucuronide diffusion extracellular to periplasm
   Galantamine Glucuronide [extracellular space] <=> Galantamine Glucuronide [periplasm]

558. Glucuronate transport in via proton symport Galantamine Glucuronide, periplasmatic
   Galantamine Glucuronide [periplasm] + H+ [periplasm] => Galantamine Glucuronide [cytosol] + H+ [cytosol]

559. beta-glucuronidase reaction product export Galantamine, periplasmatic
   Galantamine [cytosol] => Galantamine [periplasm]

560. Galantamine diffusion extracellular to periplasm
   Galantamine [extracellular space] <=> Galantamine [periplasm]

561. L-glutamate diffusion extracellular to periplasm
   L-glutamate [extracellular space] <=> L-glutamate [periplasm]

562. L-glutamate transport via ABC system, periplasmatic, EC 3.6.3.21
   ATP [cytosol] + L-glutamate [periplasm] + H2O [cytosol] => ADP [cytosol] + L-glutamate [cytosol] + H+ [cytosol] + phosphate [cytosol]

563. L-glutamate transport in via proton symport, periplasmatic
   L-glutamate [periplasm] + H+ [periplasm] => L-glutamate [cytosol] + H+ [cytosol]

564. Major Facilitator (Mfs) Tcdb:2.A.18.6.3, periplasmatic
   L-glutamate [periplasm] + Sodium [periplasm] => L-glutamate [cytosol] + Sodium [cytosol]

565. Glycyl-L-asparagine diffusion extracellular to periplasm
   Glycyl-L-asparagine [extracellular space] <=> Glycyl-L-asparagine [periplasm]

566. Glycyl-L-asparagine transport via ABC system, periplasmatic
   ATP [cytosol] + Glycyl-L-asparagine [periplasm] + H2O [cytosol] => ADP [cytosol] + Glycyl-L-asparagine [cytosol] + H+ [cytosol] + phosphate [cytosol]

567. Glycyl-L-aspartate diffusion extracellular to periplasm
   Glycyl-L-aspartate [extracellular space] <=> Glycyl-L-aspartate [periplasm]

568. Glycyl-L-aspartate transport via ABC system, periplasmatic
   ATP [cytosol] + Glycyl-L-aspartate [periplasm] + H2O [cytosol] => ADP [cytosol] + Glycyl-L-aspartate [cytosol] + H+ [cytosol] + phosphate [cytosol]

569. glycine betaine diffusion extracellular to periplasm
   glycine betaine [extracellular space] <=> glycine betaine [periplasm]

570. Glycine betaine transport via ABC system, periplasmatic
   ATP [cytosol] + glycine betaine [periplasm] + H2O [cytosol] => ADP [cytosol] + glycine betaine [cytosol] + H+ [cytosol] + phosphate [cytosol]

571. Glycine betaine transport via proton symport, reversible, periplasmatic
   glycine betaine [periplasm] + H+ [periplasm] <=> glycine betaine [cytosol] + H+ [cytosol]

572. Glycerol 3-phosphate diffusion extracellular to periplasm
   Glycerol 3-phosphate [extracellular space] <=> Glycerol 3-phosphate [periplasm]

573. sn-Glycerol 3-phosphate transport via ABC system, periplasmatic, EC 3.6.3.20
   ATP [cytosol] + Glycerol 3-phosphate [periplasm] + H2O [cytosol] => ADP [cytosol] + Glycerol 3-phosphate [cytosol] + H+ [cytosol] + phosphate [cytosol]

574. glycerol-3-phosphate transport in via proton symport irreversible, periplasmatic
   Glycerol 3-phosphate [periplasm] + H+ [periplasm] => Glycerol 3-phosphate [cytosol] + H+ [cytosol]

575. Gly-Cys diffusion extracellular to periplasm
   Gly-Cys [extracellular space] <=> Gly-Cys [periplasm]

576. Gly-Cys ABC transporter, periplasmatic
   ATP [cytosol] + Gly-Cys [periplasm] + H2O [cytosol] => ADP [cytosol] + Gly-Cys [cytosol] + H+ [cytosol] + phosphate [cytosol]

577. Glycerol diffusion extracellular to periplasm
   Glycerol [extracellular space] <=> Glycerol [periplasm]

578. Glycerol Transport via Channel, periplasmatic
   Glycerol [cytosol] <=> Glycerol [periplasm]

579. Glycyl-L-glutamine diffusion extracellular to periplasm
   Glycyl-L-glutamine [extracellular space] <=> Glycyl-L-glutamine [periplasm]

580. Glycyl-L-glutamine transport via ABC system, periplasmatic
   ATP [cytosol] + Glycyl-L-glutamine [periplasm] + H2O [cytosol] => ADP [cytosol] + Glycyl-L-glutamine [cytosol] + H+ [cytosol] + phosphate [cytosol]

581. Glycyl-L-glutamate diffusion extracellular to periplasm
   Glycyl-L-glutamate [extracellular space] <=> Glycyl-L-glutamate [periplasm]

582. Glycyl-L-glutamate transport via ABC system, periplasmatic
   ATP [cytosol] + Glycyl-L-glutamate [periplasm] + H2O [cytosol] => ADP [cytosol] + Glycyl-L-glutamate [cytosol] + H+ [cytosol] + phosphate [cytosol]

583. Glycylleucine diffusion extracellular to periplasm
   Glycylleucine [extracellular space] <=> Glycylleucine [periplasm]

584. Transport of Glycylleucine by the Apical Pept1 Amino Acid Transporters, periplasmatic
   Glycylleucine [periplasm] + H+ [periplasm] => Glycylleucine [cytosol] + H+ [cytosol]

585. Glycyl-L-methionine diffusion extracellular to periplasm
   Glycyl-L-methionine [extracellular space] <=> Glycyl-L-methionine [periplasm]

586. Glycyl-L-methionine transport via ABC system, periplasmatic
   ATP [cytosol] + Glycyl-L-methionine [periplasm] + H2O [cytosol] => ADP [cytosol] + Glycyl-L-methionine [cytosol] + H+ [cytosol] + phosphate [cytosol]

587. Glycylphenylalanine diffusion extracellular to periplasm
   Glycylphenylalanine [extracellular space] <=> Glycylphenylalanine [periplasm]

588. Glycyl-L-phenylalanine transport via ABC system, periplasmatic
   ATP [cytosol] + Glycylphenylalanine [periplasm] + H2O [cytosol] => ADP [cytosol] + Glycylphenylalanine [cytosol] + H+ [cytosol] + phosphate [cytosol]

589. Glycylproline diffusion extracellular to periplasm
   Glycylproline [extracellular space] <=> Glycylproline [periplasm]

590. Glycyl-L-proline transport via ABC system, periplasmatic
   ATP [cytosol] + Glycylproline [periplasm] + H2O [cytosol] => ADP [cytosol] + Glycylproline [cytosol] + H+ [cytosol] + phosphate [cytosol]

591. Glycyl-L-tyrosine diffusion extracellular to periplasm
   Glycyl-L-tyrosine [extracellular space] <=> Glycyl-L-tyrosine [periplasm]

592. Glycyl-L-tyrosine transport via ABC system, periplasmatic
   ATP [cytosol] + Glycyl-L-tyrosine [periplasm] + H2O [cytosol] => ADP [cytosol] + Glycyl-L-tyrosine [cytosol] + H+ [cytosol] + phosphate [cytosol]

593. Glycine diffusion extracellular to periplasm
   Glycine [extracellular space] <=> Glycine [periplasm]

594. Glycine Reversible Transport via Proton Symport, periplasmatic
   Glycine [periplasm] + H+ [periplasm] <=> Glycine [cytosol] + H+ [cytosol]

595. Gemfibrozil 1-O-Beta-Glucuronide diffusion extracellular to periplasm
   Gemfibrozil 1-O-Beta-Glucuronide [extracellular space] <=> Gemfibrozil 1-O-Beta-Glucuronide [periplasm]

596. Glucuronate transport in via proton symport Gemfibrozil 1-O-Beta-Glucuronide, periplasmatic
   Gemfibrozil 1-O-Beta-Glucuronide [periplasm] + H+ [periplasm] => Gemfibrozil 1-O-Beta-Glucuronide [cytosol] + H+ [cytosol]

597. M3 Glucuronide diffusion extracellular to periplasm
   M3 Glucuronide [extracellular space] <=> M3 Glucuronide [periplasm]

598. Glucuronate transport in via proton symport M3 Glucuronide, periplasmatic
   M3 Glucuronide [periplasm] + H+ [periplasm] => M3 Glucuronide [cytosol] + H+ [cytosol]

599. beta-glucuronidase reaction product export Gemfibrozil M3 (Benzoic Acid Metabolite), periplasmatic
   Gemfibrozil M3 (Benzoic Acid Metabolite) [cytosol] => Gemfibrozil M3 (Benzoic Acid Metabolite) [periplasm]

600. Gemfibrozil M3 (Benzoic Acid Metabolite) diffusion extracellular to periplasm
   Gemfibrozil M3 (Benzoic Acid Metabolite) [extracellular space] <=> Gemfibrozil M3 (Benzoic Acid Metabolite) [periplasm]

601. M2 Glucuronide diffusion extracellular to periplasm
   M2 Glucuronide [extracellular space] <=> M2 Glucuronide [periplasm]

602. Glucuronate transport in via proton symport M2 Glucuronide, periplasmatic
   M2 Glucuronide [periplasm] + H+ [periplasm] => M2 Glucuronide [cytosol] + H+ [cytosol]

603. beta-glucuronidase reaction product export Gemfibrozil M2 (Benzyl Alcohol Metabolite), periplasmatic
   Gemfibrozil M2 (Benzyl Alcohol Metabolite) [cytosol] => Gemfibrozil M2 (Benzyl Alcohol Metabolite) [periplasm]

604. Gemfibrozil M2 (Benzyl Alcohol Metabolite) diffusion extracellular to periplasm
   Gemfibrozil M2 (Benzyl Alcohol Metabolite) [extracellular space] <=> Gemfibrozil M2 (Benzyl Alcohol Metabolite) [periplasm]

605. M1 Glucuronide diffusion extracellular to periplasm
   M1 Glucuronide [extracellular space] <=> M1 Glucuronide [periplasm]

606. Glucuronate transport in via proton symport M1 Glucuronide, periplasmatic
   M1 Glucuronide [periplasm] + H+ [periplasm] => M1 Glucuronide [cytosol] + H+ [cytosol]

607. beta-glucuronidase reaction product export Gemfibrozil M1 (4-Ring Hydroxylated Metabolite), periplasmatic
   Gemfibrozil M1 (4-Ring Hydroxylated Metabolite) [cytosol] => Gemfibrozil M1 (4-Ring Hydroxylated Metabolite) [periplasm]

608. Gemfibrozil M1 (4-Ring Hydroxylated Metabolite) diffusion extracellular to periplasm
   Gemfibrozil M1 (4-Ring Hydroxylated Metabolite) [extracellular space] <=> Gemfibrozil M1 (4-Ring Hydroxylated Metabolite) [periplasm]

609. beta-glucuronidase reaction product export Gemfibrozil, periplasmatic
   Gemfibrozil [cytosol] => Gemfibrozil [periplasm]

610. Gemfibrozil diffusion extracellular to periplasm
   Gemfibrozil [extracellular space] <=> Gemfibrozil [periplasm]

611. Guanosine diffusion extracellular to periplasm
   Guanosine [extracellular space] <=> Guanosine [periplasm]

612. Guanosine Transport in via Proton Symport Reversible, periplasmatic
   Guanosine [periplasm] + H+ [periplasm] <=> Guanosine [cytosol] + H+ [cytosol]

613. glucuronide-thiomethyl-acetaminophen conjugate diffusion extracellular to periplasm
   glucuronide-thiomethyl-acetaminophen conjugate [extracellular space] <=> glucuronide-thiomethyl-acetaminophen conjugate [periplasm]

614. Glucuronate transport in via proton symport glucuronide-thiomethyl-acetaminophen conjugate, periplasmatic
   glucuronide-thiomethyl-acetaminophen conjugate [periplasm] + H+ [periplasm] => glucuronide-thiomethyl-acetaminophen conjugate [cytosol] + H+ [cytosol]

615. Water diffusion extracellular to periplasm
   H2O [extracellular space] <=> H2O [periplasm]

616. H2O Transport via Diffusion, periplasmatic
   H2O [periplasm] <=> H2O [cytosol]

617. hydrogen transport, periplasmatic
   Hydrogen [cytosol] <=> Hydrogen [periplasm]

618. Hydrogen diffusion extracellular to periplasm
   Hydrogen [extracellular space] <=> Hydrogen [periplasm]

619. Hexadecanoate (n-C16:0) diffusion extracellular to periplasm
   Hexadecanoate (n-C16:0) [extracellular space] <=> Hexadecanoate (n-C16:0) [periplasm]

620. Hexadecanoate transport via proton symport, periplasmatic
   H+ [periplasm] + Hexadecanoate (n-C16:0) [periplasm] => H+ [cytosol] + Hexadecanoate (n-C16:0) [cytosol]

621. hexanesulfonate diffusion extracellular to periplasm
   hexanesulfonate [extracellular space] <=> hexanesulfonate [periplasm]

622. hexanesulfonate transport via ABC system, periplasmatic
   ATP [cytosol] + H2O [cytosol] + hexanesulfonate [periplasm] => ADP [cytosol] + H+ [cytosol] + hexanesulfonate [cytosol] + phosphate [cytosol]

623. Mercury (Hg+2) ABC transporter, periplasmatic
   ATP [cytosol] + H2O [cytosol] + Hg2+ [cytosol] => ADP [cytosol] + H+ [cytosol] + Hg2+ [periplasm] + phosphate [cytosol]

624. Hg2+ diffusion extracellular to periplasm
   Hg2+ [extracellular space] <=> Hg2+ [periplasm]

625. L-histidine diffusion extracellular to periplasm
   L-histidine [extracellular space] <=> L-histidine [periplasm]

626. Transport of L-Histidine by Y+ Transporter, periplasmatic
   L-histidine [cytosol] <=> L-histidine [periplasm]

627. L-histidine transport via ABC system, periplasmatic, EC 3.6.3.21
   ATP [cytosol] + H2O [cytosol] + L-histidine [periplasm] => ADP [cytosol] + H+ [cytosol] + L-histidine [cytosol] + phosphate [cytosol]

628. L histidine transport in via proton symport, periplasmatic
   H+ [periplasm] + L-histidine [periplasm] => H+ [cytosol] + L-histidine [cytosol]

629. Hesperetin 3,7-Diglucuronide diffusion extracellular to periplasm
   Hesperetin 3,7-Diglucuronide [extracellular space] <=> Hesperetin 3,7-Diglucuronide [periplasm]

630. Glucuronate transport in via proton symport Hesperetin 3 7-Diglucuronide, periplasmatic
   H+ [periplasm] + Hesperetin 3,7-Diglucuronide [periplasm] => H+ [cytosol] + Hesperetin 3,7-Diglucuronide [cytosol]

631. Hesperetin 3-O-Glucuronide 7-Sulfate diffusion extracellular to periplasm
   Hesperetin 3-O-Glucuronide 7-Sulfate [extracellular space] <=> Hesperetin 3-O-Glucuronide 7-Sulfate [periplasm]

632. Glucuronate transport in via proton symport Hesperetin 3-O-Glucuronide 7-Sulfate, periplasmatic
   H+ [periplasm] + Hesperetin 3-O-Glucuronide 7-Sulfate [periplasm] => H+ [cytosol] + Hesperetin 3-O-Glucuronide 7-Sulfate [cytosol]

633. Hesperetin 3-O-Glucuronide (Aglycone Of Hesperidin) diffusion extracellular to periplasm
   Hesperetin 3-O-Glucuronide (Aglycone Of Hesperidin) [extracellular space] <=> Hesperetin 3-O-Glucuronide (Aglycone Of Hesperidin) [periplasm]

634. Glucuronate transport in via proton symport Hesperetin 3-O-Glucuronide (Aglycone Of Hesperidin), periplasmatic
   H+ [periplasm] + Hesperetin 3-O-Glucuronide (Aglycone Of Hesperidin) [periplasm] => H+ [cytosol] + Hesperetin 3-O-Glucuronide (Aglycone Of Hesperidin) [cytosol]

635. beta-glucuronidase reaction product export Hesperetin 3-O-Glucuronide (Aglycone Of Hesperidin), periplasmatic
   Hesperetin 3-O-Glucuronide (Aglycone Of Hesperidin) [cytosol] => Hesperetin 3-O-Glucuronide (Aglycone Of Hesperidin) [periplasm]

636. beta-glucuronidase reaction product export Hesperetin 3-O-Sulfate, periplasmatic
   Hesperetin 3-O-Sulfate [cytosol] => Hesperetin 3-O-Sulfate [periplasm]

637. Hesperetin 3-O-Sulfate diffusion extracellular to periplasm
   Hesperetin 3-O-Sulfate [extracellular space] <=> Hesperetin 3-O-Sulfate [periplasm]

638. Hesperetin 7-O-Glucuronide 3-Sulfate diffusion extracellular to periplasm
   Hesperetin 7-O-Glucuronide 3-Sulfate [extracellular space] <=> Hesperetin 7-O-Glucuronide 3-Sulfate [periplasm]

639. Glucuronate transport in via proton symport Hesperetin 7-O-Glucuronide 3-Sulfate, periplasmatic
   H+ [periplasm] + Hesperetin 7-O-Glucuronide 3-Sulfate [periplasm] => H+ [cytosol] + Hesperetin 7-O-Glucuronide 3-Sulfate [cytosol]

640. Hesperetin 7-O-Glucuronide (Aglycone Of Hesperidin) diffusion extracellular to periplasm
   Hesperetin 7-O-Glucuronide (Aglycone Of Hesperidin) [extracellular space] <=> Hesperetin 7-O-Glucuronide (Aglycone Of Hesperidin) [periplasm]

641. Glucuronate transport in via proton symport Hesperetin 7-O-Glucuronide (Aglycone Of Hesperidin), periplasmatic
   H+ [periplasm] + Hesperetin 7-O-Glucuronide (Aglycone Of Hesperidin) [periplasm] => H+ [cytosol] + Hesperetin 7-O-Glucuronide (Aglycone Of Hesperidin) [cytosol]

642. beta-glucuronidase reaction product export Hesperetin 7-O-Glucuronide (Aglycone Of Hesperidin), periplasmatic
   Hesperetin 7-O-Glucuronide (Aglycone Of Hesperidin) [cytosol] => Hesperetin 7-O-Glucuronide (Aglycone Of Hesperidin) [periplasm]

643. beta-glucuronidase reaction product export Hesperetin 7-O-Sulfate, periplasmatic
   Hesperetin 7-O-Sulfate [cytosol] => Hesperetin 7-O-Sulfate [periplasm]

644. Hesperetin 7-O-Sulfate diffusion extracellular to periplasm
   Hesperetin 7-O-Sulfate [extracellular space] <=> Hesperetin 7-O-Sulfate [periplasm]

645. beta-glucuronidase reaction product export Hesperetin, periplasmatic
   Hesperetin [cytosol] => Hesperetin [periplasm]

646. Hesperetin diffusion extracellular to periplasm
   Hesperetin [extracellular space] <=> Hesperetin [periplasm]

647. Hypoxanthine diffusion extracellular to periplasm
   Hypoxanthine [extracellular space] <=> Hypoxanthine [periplasm]

648. Hypoxanthine transport irreversible, periplasmatic
   Hypoxanthine [periplasm] => Hypoxanthine [cytosol]

649. proton diffusion extracellular to periplasm
   H+ [extracellular space] <=> H+ [periplasm]

650. ibuprofen acyl glucuronide diffusion extracellular to periplasm
   ibuprofen acyl glucuronide [extracellular space] <=> ibuprofen acyl glucuronide [periplasm]

651. Glucuronate transport in via proton symport ibuprofen acyl glucuronide, periplasmatic
   H+ [periplasm] + ibuprofen acyl glucuronide [periplasm] => H+ [cytosol] + ibuprofen acyl glucuronide [cytosol]

652. beta-glucuronidase reaction product export ibuprofen-S, periplasmatic
   ibuprofen-S [cytosol] => ibuprofen-S [periplasm]

653. ibuprofen-S diffusion extracellular to periplasm
   ibuprofen-S [extracellular space] <=> ibuprofen-S [periplasm]

654. L-Idonate diffusion extracellular to periplasm
   L-Idonate [extracellular space] <=> L-Idonate [periplasm]

655. L-idonate transport via proton symport, reversible, periplasmatic, EC 3.6.3
   H+ [periplasm] + L-Idonate [periplasm] <=> H+ [cytosol] + L-Idonate [cytosol]

656. L-isoleucine diffusion extracellular to periplasm
   L-isoleucine [extracellular space] <=> L-isoleucine [periplasm]

657. L-isoleucine transport via ABC system, periplasmatic
   ATP [cytosol] + H2O [cytosol] + L-isoleucine [periplasm] => ADP [cytosol] + H+ [cytosol] + L-isoleucine [cytosol] + phosphate [cytosol]

658. L-isoleucine reversible transport via proton symport, periplasmatic
   H+ [periplasm] + L-isoleucine [periplasm] <=> H+ [cytosol] + L-isoleucine [cytosol]

659. Indomethacin Glucuronide diffusion extracellular to periplasm
   Indomethacin Glucuronide [extracellular space] <=> Indomethacin Glucuronide [periplasm]

660. Glucuronate transport in via proton symport Indomethacin Glucuronide, periplasmatic
   H+ [periplasm] + Indomethacin Glucuronide [periplasm] => H+ [cytosol] + Indomethacin Glucuronide [cytosol]

661. beta-glucuronidase reaction product export Indomethacin, periplasmatic
   Indomethacin [cytosol] => Indomethacin [periplasm]

662. Indomethacin diffusion extracellular to periplasm
   Indomethacin [extracellular space] <=> Indomethacin [periplasm]

663. indole-3-acetate diffusion extracellular to periplasm
   indole-3-acetate [extracellular space] <=> indole-3-acetate [periplasm]

664. Indole-3-acetate transport in via proton symport reversible, periplasmatic
   H+ [periplasm] + indole-3-acetate [periplasm] <=> H+ [cytosol] + indole-3-acetate [cytosol]

665. Indole diffusion extracellular to periplasm
   Indole [extracellular space] <=> Indole [periplasm]

666. Indole transport via proton symport, reversible, periplasmatic
   H+ [periplasm] + Indole [periplasm] <=> H+ [cytosol] + Indole [cytosol]

667. Inosine diffusion extracellular to periplasm
   Inosine [extracellular space] <=> Inosine [periplasm]

668. Inosine Transport in via Proton Symport, Reversible, periplasmatic
   H+ [periplasm] + Inosine [periplasm] <=> H+ [cytosol] + Inosine [cytosol]

669. Indanyl Glucuronide M1 diffusion extracellular to periplasm
   Indanyl Glucuronide M1 [extracellular space] <=> Indanyl Glucuronide M1 [periplasm]

670. Glucuronate transport in via proton symport Indanyl Glucuronide M1, periplasmatic
   H+ [periplasm] + Indanyl Glucuronide M1 [periplasm] => H+ [cytosol] + Indanyl Glucuronide M1 [cytosol]

671. beta-glucuronidase reaction product export Indinavir, periplasmatic
   Indinavir [cytosol] => Indinavir [periplasm]

672. Indinavir diffusion extracellular to periplasm
   Indinavir [extracellular space] <=> Indinavir [periplasm]

673. Isethionic acid diffusion extracellular to periplasm
   Isethionic acid [extracellular space] <=> Isethionic acid [periplasm]

674. isethionate transport via ABC system, periplasmatic
   ATP [cytosol] + H2O [cytosol] + Isethionic acid [periplasm] => ADP [cytosol] + H+ [cytosol] + Isethionic acid [cytosol] + phosphate [cytosol]

675. Isoniazid diffusion extracellular to periplasm
   Isoniazid [extracellular space] <=> Isoniazid [periplasm]

676. Isoniazid permease, periplasmatic
   Isoniazid [periplasm] <=> Isoniazid [cytosol]

677. Isosorbide 5-Mononitrate 2-Beta-D-Glucuronide diffusion extracellular to periplasm
   Isosorbide 5-Mononitrate 2-Beta-D-Glucuronide [extracellular space] <=> Isosorbide 5-Mononitrate 2-Beta-D-Glucuronide [periplasm]

678. Glucuronate transport in via proton symport Isosorbide 5-Mononitrate 2-Beta-D-Glucuronide, periplasmatic
   H+ [periplasm] + Isosorbide 5-Mononitrate 2-Beta-D-Glucuronide [periplasm] => H+ [cytosol] + Isosorbide 5-Mononitrate 2-Beta-D-Glucuronide [cytosol]

679. beta-glucuronidase reaction product export Isosorbide 5-Mononitrate, periplasmatic
   Isosorbide 5-Mononitrate [cytosol] => Isosorbide 5-Mononitrate [periplasm]